KBase model GCF_001189295.1: Reactions with no subsystem (part 2 of 2)
Organism: Chondromyces crocatus
208 reactions and 317 genes.

reaction | equation | compartment | EC | gene rule | PMID
4-methyl-3-hydroxy-hexanoyl-ACP hydro-lyase | 4-methyl-3-hydroxy-hexanoyl-ACP => H2O + 4-methyl-trans-hex-2-enoyl-ACP | cytosol | 4.2.1.0 | - | -
4-methyl-trans-hex-2-enoyl-ACP:NADP+ oxidoreductase (A-specific) | NADPH + H+ + 4-methyl-trans-hex-2-enoyl-ACP => NADP + 4-methyl-hexanoyl-ACP | cytosol | 1.3.1.0 | CMC5_RS11755 and CMC5_RS31650 | -
4-methyl-hexanoyl-ACP:malonyl-[acyl-carrier-protein] C-acyltransferase (decarboxylating) | Malonyl-acyl-carrierprotein- + 4-methyl-hexanoyl-ACP => CO2 + ACP + 6-methyl-3-oxo-octanoyl-ACP | cytosol | 2.3.1.0 | CMC5_RS29475 and CMC5_RS15540 and CMC5_RS20245 and CMC5_RS29850 and CMC5_RS05450 and CMC5_RS36355 and CMC5_RS30260 and CMC5_RS32375 and CMC5_RS04040 and CMC5_RS20265 | -
6-methyl-3-oxo-octanoyl-ACP:NADP+ oxidoreductase | NADPH + H+ + 6-methyl-3-oxo-octanoyl-ACP <=> NADP + 6-methyl-3-hydroxy-octanoyl-ACP | cytosol | 1.1.1.0 | CMC5_RS41065 and CMC5_RS13765 and CMC5_RS09370 and CMC5_RS14370 and CMC5_RS42390 and CMC5_RS21655 and CMC5_RS10255 and CMC5_RS26400 and CMC5_RS17050 and CMC5_RS26295 and CMC5_RS20255 and CMC5_RS16260 and CMC5_RS11765 and CMC5_RS13815 and CMC5_RS32115 and CMC5_RS11770 and CMC5_RS27260 | -
6-methyl-3-hydroxy-octanoyl-ACP hydro-lyase | 6-methyl-3-hydroxy-octanoyl-ACP => H2O + 6-methyl-trans-oct-2-enoyl-ACP | cytosol | 4.2.1.0 | - | -
6-methyl-trans-oct-2-enoyl-ACP:NADP+ oxidoreductase (A-specific) | NADPH + H+ + 6-methyl-trans-oct-2-enoyl-ACP => NADP + 6-methyl-octanoyl-ACP | cytosol | 1.3.1.0 | CMC5_RS11755 and CMC5_RS31650 | -
6-methyl-octanoyl-ACP:malonyl-[acyl-carrier-protein] C-acyltransferase (decarboxylating) | Malonyl-acyl-carrierprotein- + 6-methyl-octanoyl-ACP => CO2 + ACP + 8-methyl-3-oxo-decanoyl-ACP | cytosol | 2.3.1.0 | CMC5_RS29475 and CMC5_RS15540 and CMC5_RS20245 and CMC5_RS29850 and CMC5_RS05450 and CMC5_RS36355 and CMC5_RS30260 and CMC5_RS32375 and CMC5_RS04040 and CMC5_RS20265 | -
8-methyl-3-oxo-decanoyl-ACP:NADP+ oxidoreductase | NADPH + H+ + 8-methyl-3-oxo-decanoyl-ACP <=> NADP + 8-methyl-3-hydroxy-decanoyl-ACP | cytosol | 1.1.1.0 | CMC5_RS41065 and CMC5_RS13765 and CMC5_RS09370 and CMC5_RS14370 and CMC5_RS26400 and CMC5_RS42390 and CMC5_RS10255 and CMC5_RS21655 and CMC5_RS17050 and CMC5_RS26295 and CMC5_RS20255 and CMC5_RS16260 and CMC5_RS11765 and CMC5_RS13815 and CMC5_RS32115 and CMC5_RS11770 and CMC5_RS27260 | -
8-methyl-3-hydroxy-decanoyl-ACP hydro-lyase | 8-methyl-3-hydroxy-decanoyl-ACP => H2O + 8-methyl-trans-dec-2-enoyl-ACP | cytosol | 4.2.1.0 | - | -
8-methyl-trans-dec-2-enoyl-ACP:NADP+ oxidoreductase (A-specific) | NADPH + H+ + 8-methyl-trans-dec-2-enoyl-ACP => NADP + 8-methyl-decanoyl-ACP | cytosol | 1.3.1.0 | CMC5_RS11755 and CMC5_RS31650 | -
8-methyl-decanoyl-ACP:malonyl-[acyl-carrier-protein] C-acyltransferase (decarboxylating) | Malonyl-acyl-carrierprotein- + 8-methyl-decanoyl-ACP => CO2 + ACP + 10-methyl-3-oxo-dodecanoyl-ACP | cytosol | 2.3.1.0 | CMC5_RS29475 and CMC5_RS15540 and CMC5_RS20245 and CMC5_RS29850 and CMC5_RS05450 and CMC5_RS36355 and CMC5_RS30260 and CMC5_RS04040 and CMC5_RS32375 and CMC5_RS20265 | -
10-methyl-3-oxo-dodecanoyl-ACP:NADP+ oxidoreductase | NADPH + H+ + 10-methyl-3-oxo-dodecanoyl-ACP <=> NADP + 10-methyl-3-hydroxy-dodecanoyl-ACP | cytosol | 1.1.1.0 | CMC5_RS41065 and CMC5_RS13765 and CMC5_RS09370 and CMC5_RS14370 and CMC5_RS42390 and CMC5_RS10255 and CMC5_RS21655 and CMC5_RS26400 and CMC5_RS17050 and CMC5_RS20255 and CMC5_RS26295 and CMC5_RS16260 and CMC5_RS11765 and CMC5_RS13815 and CMC5_RS32115 and CMC5_RS11770 and CMC5_RS27260 | -
10-methyl-3-hydroxy-dodecanoyl-ACP hydro-lyase | 10-methyl-3-hydroxy-dodecanoyl-ACP => H2O + 10-methyl-trans-dodec-2-enoyl-ACP | cytosol | 4.2.1.0 | - | -
10-methyl-trans-dodec-2-enoyl-ACP:NADP+ oxidoreductase (A-specific) | NADPH + H+ + 10-methyl-trans-dodec-2-enoyl-ACP => NADP + 10-methyl-dodecanoyl-ACP | cytosol | 1.3.1.0 | CMC5_RS11755 and CMC5_RS31650 | -
10-methyl-dodecanoyl-ACP:malonyl-[acyl-carrier-protein] C-acyltransferase (decarboxylating) | Malonyl-acyl-carrierprotein- + 10-methyl-dodecanoyl-ACP => CO2 + ACP + 12-methyl-3-oxo-tetra-decanoyl-ACP | cytosol | 2.3.1.0 | CMC5_RS29475 and CMC5_RS15540 and CMC5_RS20245 and CMC5_RS29850 and CMC5_RS05450 and CMC5_RS36355 and CMC5_RS30260 and CMC5_RS32375 and CMC5_RS04040 and CMC5_RS20265 | -
12-methyl-3-oxo-tetra-decanoyl-ACP:NADP+ oxidoreductase | NADPH + H+ + 12-methyl-3-oxo-tetra-decanoyl-ACP <=> NADP + 12-methyl-3-hydroxy-tetra-decanoyl-ACP | cytosol | 1.1.1.0 | CMC5_RS41065 and CMC5_RS13765 and CMC5_RS09370 and CMC5_RS14370 and CMC5_RS21655 and CMC5_RS10255 and CMC5_RS42390 and CMC5_RS26400 and CMC5_RS20255 and CMC5_RS26295 and CMC5_RS17050 and CMC5_RS16260 and CMC5_RS11765 and CMC5_RS13815 and CMC5_RS32115 and CMC5_RS11770 and CMC5_RS27260 | -
12-methyl-3-hydroxy-tetra-decanoyl-ACP hydro-lyase | 12-methyl-3-hydroxy-tetra-decanoyl-ACP => H2O + 12-methyl-trans-tetra-dec-2-enoyl-ACP | cytosol | 4.2.1.0 | - | -
12-methyl-trans-tetra-dec-2-enoyl-ACP:NADP+ oxidoreductase (A-specific) | NADPH + H+ + 12-methyl-trans-tetra-dec-2-enoyl-ACP => NADP + 12-methyl-tetra-decanoyl-ACP | cytosol | 1.3.1.0 | CMC5_RS11755 and CMC5_RS31650 | -
12-methyl-tetra-decanoyl-ACP:malonyl-[acyl-carrier-protein] C-acyltransferase (decarboxylating) | Malonyl-acyl-carrierprotein- + 12-methyl-tetra-decanoyl-ACP => CO2 + ACP + 14-methyl-3-oxo-hexa-decanoyl-ACP | cytosol | 2.3.1.0 | CMC5_RS29475 and CMC5_RS15540 and CMC5_RS20245 and CMC5_RS29850 and CMC5_RS05450 and CMC5_RS36355 and CMC5_RS30260 and CMC5_RS32375 and CMC5_RS04040 and CMC5_RS20265 | -
14-methyl-3-oxo-hexa-decanoyl-ACP:NADP+ oxidoreductase | NADPH + H+ + 14-methyl-3-oxo-hexa-decanoyl-ACP <=> NADP + 14-methyl-3-hydroxy-hexa-decanoyl-ACP | cytosol | 1.1.1.0 | CMC5_RS41065 and CMC5_RS13765 and CMC5_RS09370 and CMC5_RS14370 and CMC5_RS26400 and CMC5_RS42390 and CMC5_RS21655 and CMC5_RS10255 and CMC5_RS17050 and CMC5_RS26295 and CMC5_RS20255 and CMC5_RS16260 and CMC5_RS11765 and CMC5_RS13815 and CMC5_RS32115 and CMC5_RS11770 and CMC5_RS27260 | -
14-methyl-3-hydroxy-hexa-decanoyl-ACP hydro-lyase | 14-methyl-3-hydroxy-hexa-decanoyl-ACP => H2O + 14-methyl-trans-hexa-dec-2-enoyl-ACP | cytosol | 4.2.1.0 | - | -
14-methyl-trans-hexa-dec-2-enoyl-ACP:NADP+ oxidoreductase (A-specific) | NADPH + H+ + 14-methyl-trans-hexa-dec-2-enoyl-ACP => NADP + 14-methyl-hexa-decanoyl-ACP | cytosol | 1.3.1.0 | CMC5_RS11755 and CMC5_RS31650 | -
citrate hydroxymutase | Citrate <=> Isocitrate | cytosol | 4.2.1.3 | CMC5_RS33260 and CMC5_RS25170 and CMC5_RS02600 | -
DNA replication | => DNA replication | cytosol | - | CMC5_RS17405 and CMC5_RS09680 and CMC5_RS42645 and CMC5_RS10560 and CMC5_RS02715 and CMC5_RS33700 and CMC5_RS24575 and CMC5_RS02705 and CMC5_RS16615 and CMC5_RS19455 and CMC5_RS00005 and CMC5_RS40115 and CMC5_RS21880 and CMC5_RS19510 and CMC5_RS37060 and CMC5_RS29880 and CMC5_RS11250 and CMC5_RS07960 and CMC5_RS42405 and CMC5_RS00575 and CMC5_RS16660 and CMC5_RS31260 and CMC5_RS31625 and CMC5_RS19480 and CMC5_RS19485 and CMC5_RS24480 and CMC5_RS15270 and CMC5_RS41345 and CMC5_RS16890 | -
rxn12008 | Isopentenyldiphosphate + all-trans-Heptaprenyl diphosphate => PPi + H+ + Farnesylfarnesylgeraniol | cytosol | 2.5.1.- | CMC5_RS21455 | -
aminopeptidase | H2O + gly-asp-L <=> Glycine + L-Aspartate | cytosol | 3.4.13.18 | (CMC5_RS10700 and CMC5_RS21045) or (CMC5_RS29810 and CMC5_RS18180) or (CMC5_RS30645 and CMC5_RS33255 and CMC5_RS02360) or CMC5_RS21550 or CMC5_RS21550 | -
Gly-Phe aminopeptidase | H2O + Gly-Phe <=> Glycine + L-Phenylalanine | cytosol | 3.4.11.2 | (CMC5_RS10700 and CMC5_RS21045) or (CMC5_RS29810 and CMC5_RS18180) or (CMC5_RS30645 and CMC5_RS33255 and CMC5_RS02360) or CMC5_RS21550 or CMC5_RS21550 | -
aminopeptidase | H2O + L-alanylglycine <=> Glycine + L-Alanine | cytosol | 3.4.13.18 | (CMC5_RS10700 and CMC5_RS21045) or (CMC5_RS29810 and CMC5_RS18180) or (CMC5_RS30645 and CMC5_RS02360 and CMC5_RS33255) or CMC5_RS21550 or CMC5_RS21550 | -
Gly-Try aminopeptidase | H2O + Gly-Tyr <=> Glycine + L-Tyrosine | cytosol | 3.4.11.2 | (CMC5_RS10700 and CMC5_RS21045) or (CMC5_RS29810 and CMC5_RS18180) or (CMC5_RS30645 and CMC5_RS33255 and CMC5_RS02360) or CMC5_RS21550 or CMC5_RS21550 | -
aminopeptidase | H2O + Gly-Gln <=> Glycine + L-Glutamine | cytosol | 3.4.13.18 | (CMC5_RS10700 and CMC5_RS21045) or (CMC5_RS29810 and CMC5_RS18180) or (CMC5_RS30645 and CMC5_RS33255 and CMC5_RS02360) or CMC5_RS21550 or CMC5_RS21550 | -
Gly-Cys aminopeptidase | H2O + Gly-Cys <=> Glycine + L-Cysteine | cytosol | 3.4.11.2 | (CMC5_RS10700 and CMC5_RS21045) or (CMC5_RS29810 and CMC5_RS18180) or (CMC5_RS30645 and CMC5_RS33255 and CMC5_RS02360) or CMC5_RS21550 or CMC5_RS21550 | -
methionyl aminopeptidase | H2O + gly-glu-L <=> L-Glutamate + Glycine | cytosol | - | (CMC5_RS10700 and CMC5_RS21045) or (CMC5_RS29810 and CMC5_RS18180) or (CMC5_RS30645 and CMC5_RS02360 and CMC5_RS33255) or CMC5_RS21550 or CMC5_RS21550 | -
10-Formyltetrahydrofolate:L-glutamate ligase (ADP-forming) | ATP + L-Glutamate + 10-Formyltetrahydrofolate => ADP + Phosphate + H+ + 10-Formyl-THF-L-glutamate | cytosol | 6.3.2.12, 6.3.2.17 | CMC5_RS14375 | -
methionyl aminopeptidase | H2O + ala-L-glu-L <=> L-Glutamate + L-Alanine | cytosol | - | (CMC5_RS10700 and CMC5_RS21045) or (CMC5_RS29810 and CMC5_RS18180) or (CMC5_RS30645 and CMC5_RS02360 and CMC5_RS33255) or CMC5_RS21550 or CMC5_RS21550 | -
4-Hydroxy-L-glutamate:2-oxoglutarate aminotransferase | 2-Oxoglutarate + 4-Hydroxy-L-glutamate <=> L-Glutamate + 4-Hydroxy-2-oxoglutarate | cytosol | 2.6.1.23 | CMC5_RS22445 and CMC5_RS29050 and CMC5_RS23335 and CMC5_RS00275 and CMC5_RS01800 and CMC5_RS03125 and CMC5_RS17995 | -
gamma-glutamyltranspeptidase family protein | L-Glutamate + H+ + L-3-Cyanoalanine => H2O + CO2 + gamma-Glutamyl-3-aminopropiononitrile | cytosol | 2.3.2.2 | CMC5_RS40145 and CMC5_RS03060 and CMC5_RS29245 | -
methionyl aminopeptidase | H2O + ala-L-Thr-L <=> L-Alanine + L-Threonine | cytosol | - | (CMC5_RS10700 and CMC5_RS21045) or (CMC5_RS29810 and CMC5_RS18180) or (CMC5_RS30645 and CMC5_RS02360 and CMC5_RS33255) or CMC5_RS21550 or CMC5_RS21550 | -
aminopeptidase | H2O + Ala-Gln <=> L-Alanine + L-Glutamine | cytosol | 3.4.13.18 | (CMC5_RS10700 and CMC5_RS21045) or (CMC5_RS29810 and CMC5_RS18180) or (CMC5_RS30645 and CMC5_RS33255 and CMC5_RS02360) or CMC5_RS21550 or CMC5_RS21550 | -
aminopeptidase | H2O + ala-L-asp-L <=> L-Alanine + L-Aspartate | cytosol | 3.4.13.18 | (CMC5_RS10700 and CMC5_RS21045) or (CMC5_RS29810 and CMC5_RS18180) or (CMC5_RS30645 and CMC5_RS02360 and CMC5_RS33255) or CMC5_RS21550 or CMC5_RS21550 | -
aminopeptidase | H2O + Ala-His <=> L-Alanine + L-Histidine | cytosol | 3.4.13.18 | (CMC5_RS10700 and CMC5_RS21045) or (CMC5_RS29810 and CMC5_RS18180) or (CMC5_RS30645 and CMC5_RS33255 and CMC5_RS02360) or CMC5_RS21550 or CMC5_RS21550 | -
methionyl aminopeptidase | H2O + H+ + met-L-ala-L <=> L-Alanine + L-Methionine | cytosol | - | (CMC5_RS10700 and CMC5_RS21045) or (CMC5_RS29810 and CMC5_RS18180) or (CMC5_RS30645 and CMC5_RS33255 and CMC5_RS02360) or CMC5_RS21550 or CMC5_RS21550 | -
aminopeptidase | H2O + Gly-Met <=> Glycine + L-Methionine | cytosol | 3.4.13.18 | (CMC5_RS10700 and CMC5_RS21045) or (CMC5_RS29810 and CMC5_RS18180) or (CMC5_RS30645 and CMC5_RS33255 and CMC5_RS02360) or CMC5_RS21550 or CMC5_RS21550 | -
Gly-Leu aminopeptidase | H2O + Gly-Leu <=> Glycine + L-Leucine | cytosol | 3.4.11.2 | (CMC5_RS10700 and CMC5_RS21045) or (CMC5_RS29810 and CMC5_RS18180) or (CMC5_RS30645 and CMC5_RS33255 and CMC5_RS02360) or CMC5_RS21550 or CMC5_RS21550 | -
methionyl aminopeptidase | H2O + gly-asn-L <=> Glycine + L-Asparagine | cytosol | - | (CMC5_RS10700 and CMC5_RS21045) or (CMC5_RS29810 and CMC5_RS18180) or (CMC5_RS30645 and CMC5_RS33255 and CMC5_RS02360) or CMC5_RS21550 or CMC5_RS21550 | -
isopentadecanoyl-lipoteichoic acid synthesis (n=24), linked, glucose substituted | 24 UDP-glucose + Isopentadecanoyllipoteichoic acid (n=24), linked, unsubstituted <=> 24 UDP + Isopentadecanoyllipoteichoic acid (n=24), linked, glucose substituted | cytosol | 2.4.1.52 | CMC5_RS00650 | -
14-methyl-trans-pentadec-2-enoyl-ACP:NADP+ oxidoreductase (A-specific) | NADPH + H+ + 14-methyl-trans-pentadec-2-enoyl-ACP => NADP + 14-methyl-pentadecanoyl-ACP | cytosol | 1.3.1.0 | CMC5_RS11755 and CMC5_RS31650 | -
10-methyl-trans-undec-2-enoyl-ACP:NADP+ oxidoreductase (A-specific) | NADPH + H+ + 10-methyl-trans-undec-2-enoyl-ACP => NADP + 10-methyl-undecanoyl-ACP | cytosol | 1.3.1.0 | CMC5_RS11755 and CMC5_RS31650 | -
10-methyl-undecanoyl-ACP:malonyl-[acyl-carrier-protein] C-acyltransferase (decarboxylating) | Malonyl-acyl-carrierprotein- + 10-methyl-undecanoyl-ACP => CO2 + ACP + 12-methyl-3-oxo-tridecanoyl-ACP | cytosol | 2.3.1.0 | CMC5_RS29475 and CMC5_RS15540 and CMC5_RS20245 and CMC5_RS29850 and CMC5_RS05450 and CMC5_RS36355 and CMC5_RS30260 and CMC5_RS04040 and CMC5_RS32375 and CMC5_RS20265 | -
12-methyl-3-oxo-tridecanoyl-ACP:NADP+ oxidoreductase | NADPH + H+ + 12-methyl-3-oxo-tridecanoyl-ACP <=> NADP + 12-methyl-3-hydroxy-tridecanoyl-ACP | cytosol | 1.1.1.0 | CMC5_RS41065 and CMC5_RS13765 and CMC5_RS09370 and CMC5_RS14370 and CMC5_RS26400 and CMC5_RS21655 and CMC5_RS10255 and CMC5_RS42390 and CMC5_RS17050 and CMC5_RS20255 and CMC5_RS26295 and CMC5_RS16260 and CMC5_RS11765 and CMC5_RS13815 and CMC5_RS32115 and CMC5_RS11770 and CMC5_RS27260 | -
NAD kinase (dTTP) | NAD + TTP <=> NADP + H+ + dTDP | cytosol | 2.7.1.23 | CMC5_RS03015 | -
methionyl aminopeptidase | H2O + gly-pro-L => Glycine + L-Proline | cytosol | - | (CMC5_RS10700 and CMC5_RS21045) or (CMC5_RS29810 and CMC5_RS18180) or (CMC5_RS30645 and CMC5_RS33255 and CMC5_RS02360) or CMC5_RS21550 or CMC5_RS21550 | -
(S)-2-methylbutanoyl-CoA:oxygen 2,3-oxidoreductase | O2 + 2 2-Methylbutyryl-CoA => 2 H2O + 2 Tiglyl-CoA | cytosol | 1.3.99.2 | CMC5_RS31495 and CMC5_RS17825 and CMC5_RS19725 and CMC5_RS20780 and CMC5_RS29660 and CMC5_RS30440 and CMC5_RS06345 and CMC5_RS41105 | -
FACOAL150(anteiso) | ATP + CoA + fa4 => PPi + AMP + fa4coa | cytosol | 6.2.1.3 | CMC5_RS25480 and CMC5_RS14155 and CMC5_RS27395 and CMC5_RS36035 and CMC5_RS14770 and CMC5_RS15545 and CMC5_RS38770 and CMC5_RS20210 and CMC5_RS17895 and CMC5_RS03335 and CMC5_RS02915 and CMC5_RS23430 and CMC5_RS03825 and CMC5_RS26355 and CMC5_RS32635 and CMC5_RS08850 and CMC5_RS16765 and CMC5_RS26390 and CMC5_RS03875 and CMC5_RS32630 and CMC5_RS26215 and CMC5_RS39250 and CMC5_RS01325 and CMC5_RS14835 | -
8-methyl-trans-non-2-enoyl-ACP:NADP+ oxidoreductase (A-specific) | NADPH + H+ + 8-methyl-trans-non-2-enoyl-ACP => NADP + 8-methyl-nonanoyl-ACP | cytosol | 1.3.1.0 | CMC5_RS11755 and CMC5_RS31650 | -
8-methyl-nonanoyl-ACP:malonyl-[acyl-carrier-protein] C-acyltransferase (decarboxylating) | Malonyl-acyl-carrierprotein- + 8-methyl-nonanoyl-ACP => CO2 + ACP + 10-methyl-3-oxo-undecanoyl-ACP | cytosol | 2.3.1.0 | CMC5_RS29475 and CMC5_RS15540 and CMC5_RS20245 and CMC5_RS29850 and CMC5_RS05450 and CMC5_RS36355 and CMC5_RS30260 and CMC5_RS04040 and CMC5_RS32375 and CMC5_RS20265 | -
10-methyl-3-oxo-undecanoyl-ACP:NADP+ oxidoreductase | NADPH + H+ + 10-methyl-3-oxo-undecanoyl-ACP <=> NADP + 10-methyl-3-hydroxy-undecanoyl-ACP | cytosol | 1.1.1.0 | CMC5_RS41065 and CMC5_RS13765 and CMC5_RS09370 and CMC5_RS14370 and CMC5_RS26400 and CMC5_RS42390 and CMC5_RS10255 and CMC5_RS21655 and CMC5_RS17050 and CMC5_RS26295 and CMC5_RS20255 and CMC5_RS16260 and CMC5_RS11765 and CMC5_RS13815 and CMC5_RS32115 and CMC5_RS11770 and CMC5_RS27260 | -
6-methyl-trans-hept-2-enoyl-ACP:NADP+ oxidoreductase (A-specific) | NADPH + H+ + 6-methyl-trans-hept-2-enoyl-ACP => NADP + 6-methyl-heptanoyl-ACP | cytosol | 1.3.1.0 | CMC5_RS11755 and CMC5_RS31650 | -
6-methyl-heptanoyl-ACP:malonyl-[acyl-carrier-protein] C-acyltransferase (decarboxylating) | Malonyl-acyl-carrierprotein- + 6-methyl-heptanoyl-ACP => CO2 + ACP + 8-methyl-3-oxo-nonanoyl-ACP | cytosol | 2.3.1.0 | CMC5_RS29475 and CMC5_RS15540 and CMC5_RS20245 and CMC5_RS29850 and CMC5_RS05450 and CMC5_RS36355 and CMC5_RS30260 and CMC5_RS04040 and CMC5_RS32375 and CMC5_RS20265 | -
8-methyl-3-oxo-nonanoyl-ACP:NADP+ oxidoreductase | NADPH + H+ + 8-methyl-3-oxo-nonanoyl-ACP <=> NADP + 8-methyl-3-hydroxy-nonanoyl-ACP | cytosol | 1.1.1.0 | CMC5_RS41065 and CMC5_RS13765 and CMC5_RS09370 and CMC5_RS14370 and CMC5_RS21655 and CMC5_RS10255 and CMC5_RS42390 and CMC5_RS26400 and CMC5_RS20255 and CMC5_RS26295 and CMC5_RS17050 and CMC5_RS16260 and CMC5_RS11765 and CMC5_RS13815 and CMC5_RS32115 and CMC5_RS11770 and CMC5_RS27260 | -
NCAIR synthetase and NCAIR mutase | ATP + H2CO3 + AIR => ADP + Phosphate + H+ + 5'-Phosphoribosyl-4-carboxy-5-aminoimidazole | cytosol | - | CMC5_RS17100 and CMC5_RS17105 | -
4-amino-5-hydroxymethyl-2-methylpyrimidine synthetase | H2O + AIR <=> 0.5 O2 + Phosphate + H+ + Glycolaldehyde + Toxopyrimidine | cytosol | - | CMC5_RS08715 | -
Acetyl-CoA:carbon-dioxide ligase (ADP-forming) | Acetyl-CoA + Carboxybiotin-carboxyl-carrier protein => Malonyl-CoA + Holo-[carboxylase] | cytosol | 6.4.1.2 | CMC5_RS37365 and CMC5_RS15605 and CMC5_RS14380 and CMC5_RS04565 | -
guanylate kinase (GMP:dATP) | H+ + dATP + GMP <=> GDP + dADP | cytosol | - | CMC5_RS24630 | -
RNA transcription | => RNA transcription | cytosol | - | CMC5_RS07645 and CMC5_RS10805 and CMC5_RS14240 and CMC5_RS30280 and CMC5_RS32750 and CMC5_RS13685 and CMC5_RS07640 and CMC5_RS36750 and CMC5_RS31930 and CMC5_RS03775 and CMC5_RS19560 and CMC5_RS19565 and CMC5_RS19505 | -
anteisoheptadecanoyl-lipoteichoic acid synthesis (n=24), linked, glucose substituted | 24 UDP-glucose + Anteisoheptadecanoyllipoteichoic acid (n=24), linked, unsubstituted <=> 24 UDP + Anteisoheptadecanoyllipoteichoic acid (n=24), linked, glucose substituted | cytosol | 2.4.1.52 | CMC5_RS00650 | -
Ferrocytochrome-c:oxygen oxidoreductase | O2 + 4 H+ + 4 Cytochrome c2+ <=> 2 H2O + 4 Cytochrome c3+ | cytosol | 1.7.2.1, 1.9.3.1 | (CMC5_RS39990 and CMC5_RS31200) or (CMC5_RS39985 and CMC5_RS31205) or (CMC5_RS39980 and CMC5_RS31210) | -
aldehyde dehydrogenase (aminoacetaldehyde, NAD) | H2O + NAD + Aminoacetaldehyde => NADH + Glycine + 2 H+ | cytosol | - | CMC5_RS09625 and CMC5_RS34030 and CMC5_RS14900 and CMC5_RS33615 and CMC5_RS14895 and CMC5_RS02940 and CMC5_RS21295 and CMC5_RS05385 and CMC5_RS05225 | -
aminopeptidase | H2O + Ala-Leu => L-Alanine + L-Leucine | cytosol | 3.4.13.18 | (CMC5_RS10700 and CMC5_RS21045) or (CMC5_RS29810 and CMC5_RS18180) or (CMC5_RS30645 and CMC5_RS33255 and CMC5_RS02360) or CMC5_RS21550 or CMC5_RS21550 | -
myristoyl-lipoteichoic acid synthesis (n=24), linked, glucose substituted | 24 UDP-glucose + Myristoyllipoteichoic acid (n=24), linked, unsubstituted <=> 24 UDP + Myristoyllipoteichoic acid (n=24), linked, glucose substituted | cytosol | 2.4.1.52 | CMC5_RS00650 | -
FACOAL170(anteiso) | ATP + CoA + fa12 => PPi + AMP + fa12coa | cytosol | 6.2.1.3 | CMC5_RS25480 and CMC5_RS14155 and CMC5_RS27395 and CMC5_RS36035 and CMC5_RS14770 and CMC5_RS15545 and CMC5_RS38770 and CMC5_RS20210 and CMC5_RS17895 and CMC5_RS03335 and CMC5_RS02915 and CMC5_RS23430 and CMC5_RS03825 and CMC5_RS26355 and CMC5_RS32635 and CMC5_RS08850 and CMC5_RS16765 and CMC5_RS26390 and CMC5_RS03875 and CMC5_RS32630 and CMC5_RS26215 and CMC5_RS39250 and CMC5_RS01325 and CMC5_RS14835 | -
Protein biosynthesis | => Protein biosynthesis | cytosol | - | CMC5_RS41980 and CMC5_RS09220 and CMC5_RS03690 and CMC5_RS06025 and CMC5_RS09250 and CMC5_RS03765 and CMC5_RS05905 and CMC5_RS03705 and CMC5_RS02595 and CMC5_RS34430 and CMC5_RS03745 and CMC5_RS02620 and CMC5_RS01420 and CMC5_RS09080 and CMC5_RS07180 and CMC5_RS37540 and CMC5_RS10925 and CMC5_RS34440 and CMC5_RS02970 and CMC5_RS06020 and CMC5_RS18635 and CMC5_RS09240 and CMC5_RS01775 and CMC5_RS07085 and CMC5_RS03740 and CMC5_RS40470 and CMC5_RS18810 and CMC5_RS03730 and CMC5_RS09260 and CMC5_RS17595 and CMC5_RS09245 and CMC5_RS06510 and CMC5_RS17175 and CMC5_RS09225 and CMC5_RS32170 and CMC5_RS41975 and CMC5_RS41985 and CMC5_RS34435 and CMC5_RS36760 and CMC5_RS30240 and CMC5_RS36765 and CMC5_RS07630 and CMC5_RS07635 and CMC5_RS03715 and CMC5_RS03725 and CMC5_RS17605 and CMC5_RS08110 and CMC5_RS03750 and CMC5_RS15755 and CMC5_RS03695 and CMC5_RS42000 and CMC5_RS03700 and CMC5_RS03770 and CMC5_RS01640 and CMC5_RS01000 and CMC5_RS19545 and CMC5_RS22495 and CMC5_RS21950 and CMC5_RS00065 and CMC5_RS05080 and CMC5_RS14905 and CMC5_RS29090 and CMC5_RS42005 and CMC5_RS36755 and CMC5_RS18650 and CMC5_RS09255 and CMC5_RS15240 and CMC5_RS25715 and CMC5_RS03735 and CMC5_RS30295 and CMC5_RS03720 and CMC5_RS31600 and CMC5_RS36330 and CMC5_RS24225 and CMC5_RS42765 and CMC5_RS01425 and CMC5_RS07625 and CMC5_RS30060 and CMC5_RS15460 and CMC5_RS30275 and CMC5_RS17135 and CMC5_RS39665 and CMC5_RS19590 and CMC5_RS19050 | -
Octodecanoyl-ACP:NADP+ oxidoreductase (A-specific) | NADPH + H+ + trans-Octodec-2-enoyl-ACP => NADP + Octodecanoyl-ACP | cytosol | 1.3.1.0 | CMC5_RS11755 and CMC5_RS31650 | -
4-methyl-trans-pent-2-enoyl-ACP:NADP+ oxidoreductase (A-specific) | NADPH + H+ + 4-methyl-trans-pent-2-enoyl-ACP => NADP + 4-methyl-pentanoyl-ACP | cytosol | 1.3.1.0 | CMC5_RS11755 and CMC5_RS31650 | -
4-methyl-pentanoyl-ACP:malonyl-[acyl-carrier-protein] C-acyltransferase (decarboxylating) | Malonyl-acyl-carrierprotein- + 4-methyl-pentanoyl-ACP => CO2 + ACP + 6-methyl-3-oxo-heptanoyl-ACP | cytosol | 2.3.1.0 | CMC5_RS29475 and CMC5_RS15540 and CMC5_RS20245 and CMC5_RS29850 and CMC5_RS05450 and CMC5_RS36355 and CMC5_RS30260 and CMC5_RS32375 and CMC5_RS04040 and CMC5_RS20265 | -
6-methyl-3-oxo-heptanoyl-ACP:NADP+ oxidoreductase | NADPH + H+ + 6-methyl-3-oxo-heptanoyl-ACP <=> NADP + 6-methyl-3-hydroxy-heptanoyl-ACP | cytosol | 1.1.1.0 | CMC5_RS41065 and CMC5_RS13765 and CMC5_RS09370 and CMC5_RS14370 and CMC5_RS21655 and CMC5_RS10255 and CMC5_RS42390 and CMC5_RS26400 and CMC5_RS20255 and CMC5_RS26295 and CMC5_RS17050 and CMC5_RS16260 and CMC5_RS11765 and CMC5_RS13815 and CMC5_RS32115 and CMC5_RS11770 and CMC5_RS27260 | -
12-methyl-trans-tridec-2-enoyl-ACP:NADP+ oxidoreductase (A-specific) | NADPH + H+ + 12-methyl-trans-tridec-2-enoyl-ACP => NADP + 12-methyl-tridecanoyl-ACP | cytosol | 1.3.1.0 | CMC5_RS11755 and CMC5_RS31650 | -
12-methyl-tridecanoyl-ACP:malonyl-[acyl-carrier-protein] C-acyltransferase (decarboxylating) | Malonyl-acyl-carrierprotein- + 12-methyl-tridecanoyl-ACP => CO2 + ACP + 14-methyl-3-oxo-pentadecanoyl-ACP | cytosol | 2.3.1.0 | CMC5_RS29475 and CMC5_RS15540 and CMC5_RS20245 and CMC5_RS29850 and CMC5_RS05450 and CMC5_RS36355 and CMC5_RS30260 and CMC5_RS04040 and CMC5_RS32375 and CMC5_RS20265 | -
14-methyl-3-oxo-pentadecanoyl-ACP:NADP+ oxidoreductase | NADPH + H+ + 14-methyl-3-oxo-pentadecanoyl-ACP <=> NADP + 14-methyl-3-hydroxy-pentadecanoyl-ACP | cytosol | 1.1.1.0 | CMC5_RS41065 and CMC5_RS13765 and CMC5_RS09370 and CMC5_RS14370 and CMC5_RS21655 and CMC5_RS10255 and CMC5_RS42390 and CMC5_RS26400 and CMC5_RS20255 and CMC5_RS26295 and CMC5_RS17050 and CMC5_RS16260 and CMC5_RS11765 and CMC5_RS13815 and CMC5_RS32115 and CMC5_RS11770 and CMC5_RS27260 | -
Poly(glycerol-phosphate) alpha-glucosyltransferase | 45 UDP-glucose + Prenol-45n teichoic acid <=> 45 UDP + Prenol-45n teichoic acid-glucose substituted | cytosol | 2.4.1.52 | CMC5_RS00650 | -
anteisopentadecanoyl-lipoteichoic acid synthesis (n=24), linked, glucose substituted | 24 UDP-glucose + Anteisopentadecanoyllipoteichoic acid (n=24), linked, unsubstituted <=> 24 UDP + Anteisopentadecanoyllipoteichoic acid (n=24), linked, glucose substituted | cytosol | 2.4.1.52 | CMC5_RS00650 | -
ATP:D-fructose 6-phosphotransferase | ATP + D-Fructose <=> ADP + H+ + D-fructose-6-phosphate | cytosol | 2.7.1.1, 2.7.1.4 | CMC5_RS33415 | -
D-mannose-6-phosphate aldose-ketose-isomerase | D-mannose-6-phosphate <=> D-fructose-6-phosphate | cytosol | 5.3.1.8 | CMC5_RS37870 | -
D-glucose-6-phosphate aldose-ketose-isomerase | D-glucose-6-phosphate <=> D-fructose-6-phosphate | cytosol | 5.3.1.9 | CMC5_RS16280 | -
teichuronic acid (n=45), unlinked, GalNAc-GlcA repeated | 45 UDPglucuronate + 45 UDP-N-acetyl-D-galactosamine <=> 45 UDP + 45 UMP + teichuronic acid (GlcA + GalNac, 45 repeating unit) | cytosol | - | CMC5_RS15455 and CMC5_RS22825 | -
3-Oxooctodecanoyl-ACP:malonyl-[acyl-carrier-protein] C-acyltransferase (decarboxylating) | hexadecanoyl-acp + Malonyl-acyl-carrierprotein- => CO2 + ACP + 3-Oxooctodecanoyl-ACP | cytosol | 2.3.1.0 | CMC5_RS29475 and CMC5_RS15540 and CMC5_RS20245 and CMC5_RS29850 and CMC5_RS05450 and CMC5_RS36355 and CMC5_RS30260 and CMC5_RS04040 and CMC5_RS32375 and CMC5_RS20265 | -
3-Hydroxyoctodecanoyl-ACP:NADP+ oxidoreductase | NADPH + H+ + 3-Oxooctodecanoyl-ACP <=> NADP + 3-Hydroxyoctodecanoyl-ACP | cytosol | 1.1.1.0 | CMC5_RS41065 and CMC5_RS13765 and CMC5_RS09370 and CMC5_RS14370 and CMC5_RS21655 and CMC5_RS10255 and CMC5_RS42390 and CMC5_RS26400 and CMC5_RS20255 and CMC5_RS26295 and CMC5_RS17050 and CMC5_RS16260 and CMC5_RS11765 and CMC5_RS13815 and CMC5_RS32115 and CMC5_RS11770 and CMC5_RS27260 | -
rxn04132 | H2O + 5-Hydroxyisourate => CO2 + H+ + (R)-Allantoin | cytosol | - | - | -
FACOAL140(ISO) | ATP + CoA + fa1 => PPi + AMP + fa1coa | cytosol | 6.2.1.3 | CMC5_RS25480 and CMC5_RS14155 and CMC5_RS27395 and CMC5_RS36035 and CMC5_RS14770 and CMC5_RS15545 and CMC5_RS38770 and CMC5_RS20210 and CMC5_RS03335 and CMC5_RS17895 and CMC5_RS02915 and CMC5_RS23430 and CMC5_RS03825 and CMC5_RS26355 and CMC5_RS32635 and CMC5_RS08850 and CMC5_RS16765 and CMC5_RS26390 and CMC5_RS03875 and CMC5_RS32630 and CMC5_RS26215 and CMC5_RS39250 and CMC5_RS01325 and CMC5_RS14835 | -
isotetradecanoyl-lipoteichoic acid synthesis (n=24), linked, glucose substituted | 24 UDP-glucose + Isotetradecanoyllipoteichoic acid (n=24), linked, unsubstituted <=> 24 UDP + Isotetradecanoyllipoteichoic acid (n=24), linked, glucose substituted | cytosol | 2.4.1.52 | CMC5_RS00650 | -
beta-glucosidase (methyl-alpha-D-glucoside) | H2O + alpha-Methyl-D-glucoside <=> D-Glucose + Methanol | cytosol | 3.2.1.21 | CMC5_RS20460 | -
beta-glucosidase | H2O + beta-Methylglucoside <=> D-Glucose + Methanol | cytosol | 3.2.1.21 | CMC5_RS20460 | -
malonate carboxy-lyase (biotin-independent/biotin-dependent) | H+ + Malonate => CO2 + Acetate | cytosol | 4.1.1.88, 4.1.1.89 | CMC5_RS39780 and CMC5_RS39790 and CMC5_RS39785 and CMC5_RS39775 and CMC5_RS39760 and CMC5_RS39770 | -
glycerol-3-phosphate: acyl-coa acyltransferase (16:0) | H+ + Glycerol-3-phosphate + Palmitoyl-CoA => CoA + 1-hexadecanoyl-sn-glycerol 3-phosphate | cytosol | 2.3.1.15 | CMC5_RS05585 and CMC5_RS03505 | -
palmitoyl-1-acylglycerol-3-phosphate O-acyltransferase | Palmitoyl-CoA + 1-hexadecanoyl-sn-glycerol 3-phosphate => CoA + 1,2-dihexadecanoyl-sn-glycerol 3-phosphate | cytosol | 2.3.1.51 | CMC5_RS20520 and CMC5_RS26165 and CMC5_RS00320 and CMC5_RS25610 | -
4a-hydroxytetrahydrobiopterin hydro-lyase | 4a-Hydroxytetrahydrobiopterin <=> H2O + Dihydrobiopterin | cytosol | 4.2.1.96 | CMC5_RS31935 | -
FACOAL170(ISO) | ATP + CoA + fa11 => PPi + AMP + fa11coa | cytosol | 6.2.1.3 | CMC5_RS25480 and CMC5_RS14155 and CMC5_RS27395 and CMC5_RS36035 and CMC5_RS14770 and CMC5_RS15545 and CMC5_RS38770 and CMC5_RS20210 and CMC5_RS03335 and CMC5_RS17895 and CMC5_RS02915 and CMC5_RS23430 and CMC5_RS03825 and CMC5_RS26355 and CMC5_RS32635 and CMC5_RS08850 and CMC5_RS16765 and CMC5_RS26390 and CMC5_RS03875 and CMC5_RS32630 and CMC5_RS26215 and CMC5_RS39250 and CMC5_RS01325 and CMC5_RS14835 | -
isohexadecanoyl-lipoteichoic acid synthesis (n=24), linked, glucose substituted | 24 UDP-glucose + Isohexadecanoyllipoteichoic acid (n=24), linked, unsubstituted <=> 24 UDP + Isohexadecanoyllipoteichoic acid (n=24), linked, glucose substituted | cytosol | 2.4.1.52 | CMC5_RS00650 | -
isoheptadecanoyl-lipoteichoic acid synthesis (n=24), linked, glucose substituted | 24 UDP-glucose + Isoheptadecanoyllipoteichoic acid (n=24), linked, unsubstituted <=> 24 UDP + Isoheptadecanoyllipoteichoic acid (n=24), linked, glucose substituted | cytosol | 2.4.1.52 | CMC5_RS00650 | -
FACOAL150(ISO) | ATP + CoA + fa3 => PPi + AMP + fa3coa | cytosol | 6.2.1.3 | CMC5_RS25480 and CMC5_RS14155 and CMC5_RS27395 and CMC5_RS36035 and CMC5_RS14770 and CMC5_RS15545 and CMC5_RS38770 and CMC5_RS20210 and CMC5_RS03335 and CMC5_RS17895 and CMC5_RS02915 and CMC5_RS23430 and CMC5_RS03825 and CMC5_RS26355 and CMC5_RS32635 and CMC5_RS08850 and CMC5_RS16765 and CMC5_RS26390 and CMC5_RS03875 and CMC5_RS32630 and CMC5_RS26215 and CMC5_RS39250 and CMC5_RS01325 and CMC5_RS14835 | -
Dihydrolipoamide:NAD+ oxidoreductase | NAD + Dihydrolipoamide <=> NADH + H+ + Lipoamide | cytosol | 1.8.1.4 | CMC5_RS01400 | -
1,4-alpha-glucan-branching enzyme | Phosphate + Glycogen <=> Glucose-1-phosphate + glycogen(n-1) | cytosol | - | CMC5_RS19760 | -
rxn04133 | H2O + 5-Hydroxyisourate => CO2 + H+ + Allantoin | cytosol | - | - | -
Allantoin amidohydrolase | H2O + Allantoin <=> Allantoate | cytosol | 3.5.2.5 | CMC5_RS34880 | -
Acetamide amidohydrolase | H2O + Acetamide => NH3 + Acetate | cytosol | 3.5.1.4 | CMC5_RS19470 | -
stearoyl-lipoteichoic acid synthesis (n=24), linked, glucose substituted | 24 UDP-glucose + Stearoyllipoteichoic acid (n=24), linked, unsubstituted <=> 24 UDP + Stearoyllipoteichoic acid (n=24), linked, glucose substituted | cytosol | 2.4.1.52 | CMC5_RS00650 | -
protein-dithiol:NADP+ oxidoreductase | NADP + Protein dithiol <=> NADPH + H+ + Protein disulfide | cytosol | 1.8.1.8 | CMC5_RS31310 | -
2-Methylpropanoyl-CoA:oxygen 2,3-oxidoreductase | O2 + 2 Isobutyryl-CoA => 2 H2O + 2 Methacrylyl-CoA | cytosol | 1.3.99.2 | CMC5_RS17825 and CMC5_RS31495 and CMC5_RS29660 and CMC5_RS20780 and CMC5_RS19725 and CMC5_RS30440 and CMC5_RS06345 and CMC5_RS41105 | -
2-octaprenyl-6-methoxyphenol hydroxylase | O2 + 2-Octaprenyl-6-methoxyphenol => H2O + 2-Octaprenyl-6-methoxy-1,4-benzoquinone | cytosol | - | - | -
S-Adenosyl-L-methionine hydrolase | H+ + 5-Methylthioadenosine + L-Homoserine => H2O + S-Adenosyl-L-methionine | cytosol | 3.3.1.2 | - | -
Methyltransferase | S-Adenosyl-L-methionine + Tetrahydropteroyltri-L-glutamate => S-Adenosyl-homocysteine + H+ + 5-Methyltetrahydropteroyltri-L-glutamate | cytosol | 2.1.1.- | CMC5_RS12245 | -
4-hydroxy-benzyl-alcohol dehydrogenase | NAD + 4-Hydroxy-benzylalcohol => NADH + H+ + p-Hydroxybenzaldehyde | cytosol | - | - | -
peptide-methionine:thioredoxin-disulfide S-oxidoreductase | H2O + trdox + Peptide-L-methionine <=> trdrd + Peptide-L-methionine (R)-S-oxide | cytosol | 1.8.4.12 | CMC5_RS34345 | -
hydrogen peroxide reductase (thioredoxin) | H2O2 + trdrd => 2 H2O + trdox | cytosol | 1.11.1.- | CMC5_RS37270 and CMC5_RS12340 and CMC5_RS17455 and CMC5_RS08125 and CMC5_RS01965 | -
2-Acetolactate pyruvate-lyase (carboxylating) | TPP + ALCTT <=> Pyruvate + 2-Hydroxyethyl-ThPP | cytosol | 2.2.1.6 | CMC5_RS31595 | -
(S)-2-Aceto-2-hydroxybutanoate pyruvate-lyase (carboxylating) | 2-Oxobutyrate + 2-Hydroxyethyl-ThPP <=> TPP + 2-Aceto-2-hydroxybutanoate | cytosol | 2.2.1.6 | CMC5_RS31595 | -